Lactobacillus brevis subsp. gravesensis ATCC 27305 (Tjmoutinho/Lactobacillus): D-Glutamine and D-glutamate metabolism
Organism: Levilactobacillus brevis subsp. gravesensis
3 reactions and 3 genes.
The model file names no subsystems; reactions are grouped by the subsystem or pathway that their identifiers have in BiGG, VMH, KEGG or MetaCyc, so a group may be only a fragment of its pathway.

reaction | equation | compartment | EC | gene rule | PMID
rxn00193_c: glutamate racemase | L-Glutamate <=> D-Glutamate | cytosol | 5.1.1.3 | 525310_._3_._peg_._2084 or 525310_._3_._peg_._1528 | -
rxn02008_c: UDP-N-acetylmuramoyl-L-alanine:D-glutamate ligase(ADP-forming) | ATP + D-Glutamate + UDP-N-acetylmuramoyl-L-alanine => ADP + Phosphate + H+ + UDP-N-acetylmuramoyl-L-alanyl-D-glutamate | cytosol | 6.3.2.9 | 525310_._3_._peg_._2751 | -
rxn02286_c: UDP-N-acetylmuramate:L-alanine ligase (ADP-forming) | ATP + L-Alanine + UDP-MurNAc => ADP + Phosphate + H+ + UDP-N-acetylmuramoyl-L-alanine | cytosol | 6.3.2.8 | - | -

Genes: 525310_._3_._peg_._2751, 525310_._3_._peg_._2084, 525310_._3_._peg_._1528